Aminobenzoate degradation in Corynebacterium diphtheriae (strain PW8)
Subsystem of Path2Models BMID000000141292, a genome-scale metabolic model of Corynebacterium diphtheriae (strain PW8). It holds 2 reactions and 4 genes.
The model assigns no subsystems; reactions are grouped by the KEGG pathway of their KEGG reaction, so a group may be only a fragment of its pathway. Arrows are two-way because the pipeline did not curate directions.

reaction | equation | compartment | EC | gene rule | PMID
(S)-3-Hydroxybutanoyl-CoA hydro-lyase | H2O + crotonoyl-CoA(4-) <-> (S)-3-hydroxybutanoyl-CoA(4-) | intracellular | 4.2.1.-, 4.2.1.116, 4.2.1.17, 4.2.1.55 | CDPW8_0785 or MetaCyc_GHZP_796_MONOMER or MetaCyc_GHZP_869_MONOMER | -
Benzoyl phosphate phosphohydrolase | H2O + Benzoyl phosphate <-> 2 H(+) + benzoate + phosphate | intracellular | 3.6.1.7 | CDPW8_1520 | -

Genes: CDPW8_0785, MetaCyc_GHZP_796_MONOMER, MetaCyc_GHZP_869_MONOMER, CDPW8_1520